filtered-Reactions.tbl (DriesClose/Validation-PaRMMoSaHN): dTMP de novo biosynthesis (mitochondrial)
Organism: an organism or community that the file does not name
10 reactions and 3 genes.

1. 5,10-Methylenetetrahydrofolate:dUMP C-methyltransferase, EC 2.1.1.45
   5-10-Methylenetetrahydrofolate + dUMP => Dihydrofolate + dTMP  (cytosol)
   Genes: MAHDIM_08370

2. TMDSf, EC 2.1.1.45
   5-10-Methylenetetrahydrofolate + dUMP + FMNH2 <=> H+ + FMN + Tetrahydrofolate + dTMP  (cytosol)
   Genes: MAHDIM_08370

3. 5,6,7,8-Tetrahydrofolate:NAD+ oxidoreductase, EC 1.5.1.3, 1.5.1.4
   NAD + Tetrahydrofolate <=> H+ + NADH + Dihydrofolate  (cytosol)
   Genes: MAHDIM_06550

4. 5,6,7,8-Tetrahydrofolate:NADP+ oxidoreductase, EC 1.5.1.3, 1.5.1.4
   NADP + Tetrahydrofolate <=> H+ + NADPH + Dihydrofolate  (cytosol)
   Genes: MAHDIM_06550

5. Dihydrofolate:NAD+ oxidoreductase, EC 1.5.1.3, 1.5.1.4
   NAD + Dihydrofolate <=> H+ + NADH + Folate  (cytosol)
   Genes: MAHDIM_06550

6. Dihydrofolate:NADP+ oxidoreductase, EC 1.5.1.3, 1.5.1.4
   H+ + NADPH + Folate => NADP + Dihydrofolate  (cytosol)
   Genes: MAHDIM_06550

7. 5,6,7,8-tetrahydrofolate:NADP+ oxidoreductase, EC 1.5.1.3, 1.5.1.4
   2 H+ + 2 NADPH + Folate => 2 NADP + Tetrahydrofolate  (cytosol)
   Genes: MAHDIM_06550

8. 5,10-Methylenetetrahydrofolate:glycine hydroxymethyltransferase, EC 2.1.2.1
   H2O + Glycine + 5-10-Methylenetetrahydrofolate <=> L-Serine + Tetrahydrofolate  (cytosol)
   Genes: MAHDIM_03505

9. 5,10-methylenetetrahydromethanopterin:glycine hydroxymethyltransferase, EC 2.1.2.1
   L-Serine + H4MPT => H2O + Glycine + 5,10-Methylenetetrahydromethanopterin  (cytosol)
   Genes: MAHDIM_03505 Closed in the default model.

10. 5,6,7,8-Tetrahydrofolate:NAD+ oxidoreductase, EC 1.5.1.3, 1.5.1.4
   2 H+ + 2 NADH + Folate => 2 NAD + Tetrahydrofolate  (cytosol)
   Genes: MAHDIM_06550